One subsystem of Lactobacillus casei (jmcamza/biotech-strains-gems), a genome-scale metabolic model of Lacticaseibacillus casei: 14 reactions and 3 genes.
The model file names no subsystems; reactions are grouped by the subsystem or pathway that their identifiers have in BiGG, VMH, KEGG or MetaCyc, so a group may be only a fragment of its pathway.

1. Acetyl CoA C acyltransferase  decanoyl CoA, EC 2.3.1.16
   Acetyl-CoA + Decanoyl CoA <=> 3-Oxododecanoyl-CoA + Coenzyme A  (cytosol)

2. Acyl CoA dehydrogenase  decanoyl CoA, EC 1.1.1, 1.3.99.3
   Nicotinamide adenine dinucleotide + Decanoyl CoA <=> Trans-Dec-2-enoyl-CoA + H+ + Nicotinamide adenine dinucleotide - reduced  (cytosol)

3. Fatty acid  CoA ligase  Iso C140
   ATP + Coenzyme A + Fatty acid (Iso-C14:0) => AMP + Diphosphate + Iso C140 CoA  (cytosol)
   Genes: WP_087912788.1

4. 1 acylglycerol 3 phosphate O acyltransferase
   0.1 Palmitoyl-CoA (n-C16:0CoA) + 0.03 Tetradecanoyl-CoA (n-C14:0CoA) + 0.01 1 Acyl sn glycerol 3 phsophate + 0.07 Iso C170 CoA + 0.17 Anteiso C170 CoA + 0.01 Iso C140 CoA + 0.2 Iso C150 CoA + 0.34 Anteiso C150 CoA + 0.05 Iso C160 CoA + 0.03 Stearyl CoA n C180CoA <=> Coenzyme A + 0.01 1 2 diacyl sn glycerol 3 phosphate  (cytosol)
   Genes: WP_049169464.1

5. Phosphatidic acid phosphatase
   H2O + 0.01 1 2 diacyl sn glycerol 3 phosphate => Phosphate + 0.01 1 2 diacylglycerol  (cytosol)

6. Diacylglycerol kinase
   ATP + 0.01 1 2 diacylglycerol => ADP + H+ + 0.01 1 2 diacyl sn glycerol 3 phosphate  (cytosol)
   Genes: WP_025013637.1

7. UDP glucosyltransferase  diglucosyl
   2 UDPglucose + 0.01 1 2 diacylglycerol => 2 H+ + 2 UDP + 0.01 Diglucosyl 1 2 diacylglycerol  (cytosol)

8. Glycerol 3 phosphate O acyltransferase
   Glycerol 3-phosphate + 0.1 Palmitoyl-CoA (n-C16:0CoA) + 0.03 Tetradecanoyl-CoA (n-C14:0CoA) + 0.07 Iso C170 CoA + 0.17 Anteiso C170 CoA + 0.01 Iso C140 CoA + 0.2 Iso C150 CoA + 0.34 Anteiso C150 CoA + 0.05 Iso C160 CoA + 0.03 Stearyl CoA n C180CoA => Coenzyme A + 0.01 1 Acyl sn glycerol 3 phsophate  (cytosol)

9. Fatty acid  CoA ligase  anteiso C150
   ATP + Coenzyme A + Fatty acid (Anteiso-C15:0) => AMP + Diphosphate + Anteiso C150 CoA  (cytosol)
   Genes: WP_087912788.1

10. Fatty acid  CoA ligase  Iso C150
   ATP + Coenzyme A + Fatty acid (Iso-C15:0) => AMP + Diphosphate + Iso C150 CoA  (cytosol)
   Genes: WP_087912788.1

11. Fatty acid  CoA ligase  Iso C160
   ATP + Coenzyme A + Fatty acid (iso-C16:0) => AMP + Diphosphate + Iso C160 CoA  (cytosol)
   Genes: WP_087912788.1

12. Fatty acid  CoA ligase  anteiso C170
   ATP + Coenzyme A + Fatty acid (Anteiso-C17:0) => AMP + Diphosphate + Anteiso C170 CoA  (cytosol)
   Genes: WP_087912788.1

13. Fatty acid  CoA ligase  Iso C170
   ATP + Coenzyme A + Fatty acid (Iso-C17:0) => AMP + Diphosphate + Iso C170 CoA  (cytosol)
   Genes: WP_087912788.1

14. 3 hydroxyacyl CoA dehydrogenase
   Nicotinamide adenine dinucleotide + 3-Hydroxy-2-methylpropanoate => H+ + Nicotinamide adenine dinucleotide - reduced + S Methylmalonate semialdehyde  (cytosol)

Genes: WP_049169464.1, WP_025013637.1, WP_087912788.1

Subsystem: Lipids